Glycolysis / Gluconeogenesis in Burkholderia mallei (strain NCTC 10229)
Subsystem of Path2Models BMID000000140740, a genome-scale metabolic model of Burkholderia mallei (strain NCTC 10229). It holds 41 reactions and 79 genes.
The model assigns no subsystems; reactions are grouped by the KEGG pathway of their KEGG reaction, so a group may be only a fragment of its pathway. Arrows are two-way because the pipeline did not curate directions.

- D-fructofuranose 1,6-bisphosphate(4-) <=> D-glyceraldehyde 3-phosphate + glycerone phosphate in the intracellular. D-fructose-1,6-bisphosphate D-glyceraldehyde-3-phosphate-lyase (glycerone-phosphate-forming) (EC 4.1.2.13), encoded by BMA10229_A2428 or MetaCyc_GJI8_4300_MONOMER or MetaCyc_GJI8_2213_MONOMER or MetaCyc_GJI8_2428_MONOMER.
- H(+) + NADH(2-) + 3-phosphonato-D-glyceroyl phosphate(4-) <=> D-glyceraldehyde 3-phosphate + NAD(+) + phosphate in the intracellular. D-glyceraldehyde-3-phosphate:NAD+ oxidoreductase (phosphorylating) (EC 1.2.1.12, 1.2.1.13, 1.2.1.59), encoded by BMA10229_A1248 or MetaCyc_GJI8_1248_MONOMER.
- glycerone phosphate <=> D-glyceraldehyde 3-phosphate in the intracellular. D-glyceraldehyde-3-phosphate aldose-ketose-isomerase (EC 5.3.1.1), encoded by BMA10229_A0740 or MetaCyc_GJI8_740_MONOMER.
- H(+) + 3-phosphonato-D-glyceroyl phosphate(4-) + NADPH <=> NADP(+) + D-glyceraldehyde 3-phosphate + phosphate in the intracellular. D-glyceraldehyde-3-phosphate:NADP+ oxidoreductase (phosphorylating) (EC 1.2.1.13, 1.2.1.59), encoded by BMA10229_A1248 or MetaCyc_GJI8_5623_MONOMER.
- 2 H(+) + 3-phospho-D-glycerate + 2 reduced ferredoxin <=> 2 oxidized ferredoxin + H2O + D-glyceraldehyde 3-phosphate in the intracellular. D-glyceraldehyde-3-phosphate:ferredoxin oxidoreductase (EC 1.2.7.5, 1.2.7.6), no gene assigned.
- H(+) + CO(2) + reduced ferredoxin + acetyl-CoA(4-) <=> CoA + oxidized ferredoxin + pyruvate in the intracellular. pyruvate:ferredoxin 2-oxidoreductase (CoA-acetylating) (EC 1.2.7.-, 1.2.7.1), encoded by BMA10229_1319 or BMA10229_1842 or BMA10229_A0164 or BMA10229_A3090 or BMA10229_A3091 or BMA10229_A3092.
- H(+) + H(+) + pyruvate + Thiamine diphosphate <=> CO(2) + 2-Hydroxyethyl-ThPP in the intracellular. pyruvate:thiamin diphosphate acetaldehydetransferase (decarboxylating) (EC 1.2.4.1, 2.2.1.6, 4.1.1.1), encoded by BMA10229_1842 or BMA10229_A3090 or BMA10229_1587 or BMA10229_A0752 or BMA10229_A0753 or BMA10229_A1548 or BMA10229_1319 or BMA10229_A0164 or BMA10229_A3091 or BMA10229_A3092 or MetaCyc_GJI8_5342_MONOMER or MetaCyc_GJI8_3090_MONOMER or MetaCyc_GJI8_4728_MONOMER.
- H(+) + [Dihydrolipoyllysine-residue acetyltransferase] S-acetyldihydrolipoyllysine + Thiamine diphosphate <=> 2-Hydroxyethyl-ThPP + Enzyme N6-(lipoyl)lysine in the intracellular. R03270 (EC 1.2.4.1), encoded by BMA10229_1842 or BMA10229_A3090 or BMA10229_1319 or BMA10229_A0164 or BMA10229_A3091 or BMA10229_A3092.
- H(+) + NADH(2-) + Enzyme N6-(lipoyl)lysine <=> dihydrolipoylprotein + NAD(+) in the intracellular. enzyme N6-(dihydrolipoyl)lysine:NAD+ oxidoreductase (EC 1.8.1.4), encoded by BMA10229_1319 or BMA10229_A0164 or BMA10229_A3092 or BMA10229_A0165 or BMA10229_A0166 or BMA10229_1320 or BMA10229_1321 or BMA10229_1322 or BMA10229_1842 or BMA10229_A3090 or BMA10229_A3091.
- dihydrolipoylprotein + acetyl-CoA(4-) <=> CoA + [Dihydrolipoyllysine-residue acetyltransferase] S-acetyldihydrolipoyllysine in the intracellular. acetyl-CoA:enzyme N6-(dihydrolipoyl)lysine S-acetyltransferase (EC 2.3.1.12), encoded by BMA10229_A3091 or BMA10229_1319 or BMA10229_1842 or BMA10229_A0164 or BMA10229_A3090 or BMA10229_A3092.
- H2O + acetaldehyde + NAD(+) <=> 2 H(+) + NADH(2-) + acetate in the intracellular. Acetaldehyde:NAD+ oxidoreductase (EC 1.17.1.4, 1.2.1.18, 1.2.1.19, 1.2.1.21, 1.2.1.22, 1.2.1.24, 1.2.1.28, 1.2.1.3, 1.2.1.31, 1.2.1.32, 1.2.1.36, 1.2.1.39, 1.2.1.41, 1.2.1.46, 1.2.1.47, 1.2.1.48, 1.2.1.5, 1.2.1.69, 1.2.1.8, 1.5.1.12), encoded by BMA10229_0587 or BMA10229_0678 or BMA10229_2162 or BMA10229_A0102 or BMA10229_A1552 or BMA10229_A3006 or MetaCyc_GJI8_4244_MONOMER or MetaCyc_GJI8_4339_MONOMER or MetaCyc_GJI8_4877_MONOMER or MetaCyc_GJI8_4995_MONOMER or MetaCyc_GJI8_5598_MONOMER or MetaCyc_GJI8_1552_MONOMER or MetaCyc_GJI8_2481_MONOMER or MetaCyc_GJI8_3006_MONOMER.
- CoA + acetate + ATP <=> acetyl-CoA(4-) + ADP + phosphate in the intracellular. Acetate:CoA ligase (ADP-forming) (EC 6.2.1.13), encoded by BMA10229_1742 or BMA10229_1081 or BMA10229_A0554.
- diphosphate(3-) + AMP + acetyl-CoA(4-) <=> CoA + acetate + ATP in the intracellular. Acetate:CoA ligase (AMP-forming) (EC 6.2.1.1), encoded by BMA10229_1081 or BMA10229_A0554 or BMA10229_1742 or MetaCyc_GJI8_554_MONOMER or MetaCyc_GJI8_4488_MONOMER.
- H2O + NADP(+) + acetaldehyde <=> 2 H(+) + acetate + NADPH in the intracellular. Acetaldehyde:NADP+ oxidoreductase (EC 1.2.1.3, 1.2.1.4, 1.2.1.5), encoded by BMA10229_0587 or BMA10229_0678 or BMA10229_2162 or BMA10229_A0102 or BMA10229_A1552 or BMA10229_A3006.
- H(+) + NADH(2-) + acetaldehyde <=> ethanol + NAD(+) in the intracellular. ethanol:NAD+ oxidoreductase (EC 1.1.1.1, 1.1.1.6, 1.1.1.71, 1.1.1.78), encoded by BMA10229_A2456 or MetaCyc_GJI8_2456_MONOMER or MetaCyc_GJI8_4161_MONOMER.
- H(+) + NADPH + acetaldehyde <=> ethanol + NADP(+) in the intracellular. Ethanol:NADP+ oxidoreductase (EC 1.1.1.1, 1.1.1.184, 1.1.1.191, 1.1.1.2, 1.1.1.21, 1.1.1.215, 1.1.1.263, 1.1.1.265, 1.1.1.283, 1.1.1.71, 1.1.1.72, 1.1.1.79, 1.1.1.91), encoded by BMA10229_A2456.
- 2 H(+) + 2 ferrocytochrome c + acetaldehyde <=> 2 ferricytochrome c + ethanol in the intracellular. ethanol:cytochrome c oxidoreductase (EC 1.1.2.8), encoded by BMA10229_A2456.
- 2 H(+) + 2 a reduced cytochrome cL + acetaldehyde <=> ethanol + 2 Cytochrome cL in the intracellular. ethanol:cytochrome c oxidoreductase (EC 1.1.2.7), encoded by BMA10229_A2456.
- H(+) + NADH(2-) + pyruvate <=> (S)-lactate + NAD(+) in the intracellular. (S)-Lactate:NAD+ oxidoreductase (EC 1.1.1.27), encoded by BMA10229_1750 or BMA10229_2038 or MetaCyc_GJI8_5597_MONOMER.
- H(+) + oxaloacetate + GTP <=> CO(2) + GDP(2-) + phosphoenolpyruvate in the intracellular. GTP:oxaloacetate carboxy-lyase (adding GTP;phosphoenolpyruvate-forming) (EC 4.1.1.32), encoded by BMA10229_A0620 or BMA10229_A2999 or MetaCyc_GJI8_620_MONOMER.
- H(+) + CO(2) + phosphoenolpyruvate + IDP <=> ITP(3-) + oxaloacetate in the intracellular. ITP:oxaloacetate carboxy-lyase (adding ITP; phosphoenolpyruvate-forming) (EC 4.1.1.32, 4.1.1.49), encoded by BMA10229_A0620 or BMA10229_A2999.
- CO(2) + ADP + phosphoenolpyruvate <=> ATP + oxaloacetate in the intracellular. ATP:oxaloacetate carboxy-lyase (transphosphorylating;phosphoenolpyruvate-forming) (EC 4.1.1.49), encoded by BMA10229_A0620 or BMA10229_A2999.
- pyruvate + ATP <=> H(+) + ADP + phosphoenolpyruvate in the intracellular. ATP:pyruvate 2-O-phosphotransferase (EC 2.7.1.40), encoded by BMA10229_A2427 or BMA10229_A0059 or BMA10229_A3277 or MetaCyc_GJI8_2427_MONOMER.
- H2O + phosphoenolpyruvate <=> 2-phospho-D-glycerate in the intracellular. 2-phospho-D-glycerate hydro-lyase (phosphoenolpyruvate-forming) (EC 4.2.1.11), encoded by BMA10229_A3125 or MetaCyc_GJI8_3125_MONOMER.
- 3-phospho-D-glycerate <=> 2-phospho-D-glycerate in the intracellular. 2-Phospho-D-glycerate 2,3-phosphomutase (EC 5.4.2.1, 5.4.2.4), encoded by BMA10229_A0713 or BMA10229_A1125 or BMA10229_A1411 or MetaCyc_GJI8_5031_MONOMER or MetaCyc_GJI8_713_MONOMER or MetaCyc_GJI8_1125_MONOMER or MetaCyc_GJI8_2964_MONOMER or MetaCyc_GJI8_1411_MONOMER.
- H2O + D-fructofuranose 1,6-bisphosphate(4-) <=> beta-D-fructofuranose 6-phosphate(2-) + phosphate in the intracellular. D-Fructose-1,6-bisphosphate 1-phosphohydrolase (EC 3.1.3.11), encoded by BMA10229_A0990 or MetaCyc_GJI8_990_MONOMER.
- beta-D-fructofuranose 6-phosphate(2-) <=> alpha-D-glucose 6-phosphate(2-) in the intracellular. alpha-D-Glucose 6-phosphate ketol-isomerase (EC 5.3.1.9), encoded by BMA10229_A3363 or MetaCyc_GJI8_3362_MONOMER.
- alpha-D-glucose 6-phosphate(2-) <=> alpha-D-glucose 1-phosphate(2-) in the intracellular. alpha-D-Glucose 1-phosphate 1,6-phosphomutase (EC 5.4.2.10, 5.4.2.2, 5.4.2.5, 5.4.2.6, 5.4.2.8), encoded by BMA10229_A2550 or MetaCyc_GJI8_2550_MONOMER.
- alpha-D-glucose 6-phosphate(2-) <=> beta-D-glucose 6-phosphate(2-) in the intracellular. alpha-D-Glucose 6-phosphate ketol-isomerase (EC 5.1.3.15, 5.3.1.9), encoded by BMA10229_A3363.
- beta-D-fructofuranose 6-phosphate(2-) <=> beta-D-glucose 6-phosphate(2-) in the intracellular. D-glucose-6-phosphate aldose-ketose-isomerase (EC 5.3.1.9), encoded by BMA10229_A3363 or MetaCyc_GJI8_3362_MONOMER.
- H(+) + beta-D-glucose 6-phosphate(2-) + ADP <=> beta-D-glucose + ATP in the intracellular. ATP:beta-D-glucose 6-phosphotransferase (EC 2.7.1.1, 2.7.1.2), encoded by BMA10229_A2612 or MetaCyc_GJI8_2612_MONOMER.
- beta-D-glucose + an oligophosphate <=> an oligophosphate + beta-D-glucose 6-phosphate(2-) in the intracellular. Polyphosphate:D-glucose 6-phosphotransferase (EC 2.7.1.63), encoded by BMA10229_A2612.
- an oligophosphate + alpha-D-glucose <=> an oligophosphate + alpha-D-glucose 6-phosphate(2-) in the intracellular. Polyphosphate:D-glucose 6-phosphotransferase (EC 2.7.1.63), encoded by BMA10229_A2612.
- H(+) + alpha-D-glucose 6-phosphate(2-) + ADP <=> ATP + alpha-D-glucose in the intracellular. ATP:alpha-D-glucose 6-phosphotransferase (EC 2.7.1.1, 2.7.1.2), encoded by BMA10229_A2612.
- H2O + alpha-D-glucose 6-phosphate(2-) <=> phosphate + alpha-D-glucose in the intracellular. alpha-D-Glucose 6-phosphate phosphohydrolase (EC 3.1.3.9), encoded by BMA10229_A2612.
- H(+) + AMP + alpha-D-glucose 6-phosphate(2-) <=> ADP + alpha-D-glucose in the intracellular. ADP:D-glucose 6-phosphotransferase (EC 2.7.1.147), encoded by BMA10229_A2612.
- beta-D-glucose <=> alpha-D-glucose in the intracellular. D-glucose 1-epimerase (EC 5.1.3.3), no gene assigned.
- H(+) + AMP + beta-D-glucose 6-phosphate(2-) <=> beta-D-glucose + ADP in the intracellular. ADP:D-glucose 6-phosphotransferase (EC 2.7.1.147), encoded by BMA10229_A2612.
- H(+) + D-fructofuranose 1,6-bisphosphate(4-) + ADP <=> ATP + beta-D-fructofuranose 6-phosphate(2-) in the intracellular. ATP:D-fructose-6-phosphate 1-phosphotransferase (EC 2.7.1.11), encoded by BMA10229_A0990.
- H(+) + AMP + D-fructofuranose 1,6-bisphosphate(4-) <=> ADP + beta-D-fructofuranose 6-phosphate(2-) in the intracellular. ADP:D-fructose-6-phosphate 1-phosphotransferase (EC 2.7.1.146), encoded by BMA10229_A0990.
- 3-phosphonato-D-glyceroyl phosphate(4-) + ADP <=> 3-phospho-D-glycerate + ATP in the intracellular. ATP:3-phospho-D-glycerate 1-phosphotransferase (EC 2.7.2.3), encoded by BMA10229_A2425 or MetaCyc_GJI8_2425_MONOMER.